28110.68 (emmamglass/ProbioticsAndWomensHealth): Primary bile acid biosynthesis
Organism: Francisella philomiragia
4 reactions and 3 genes.
The model file names no subsystems; reactions are grouped by the subsystem or pathway that their identifiers have in BiGG, VMH, KEGG or MetaCyc, so a group may be only a fragment of its pathway.
Identifiers like mtun:MTUNDRAET4_3160 are KEGG genes, often of other species, which seem to stand in for this genome's matching genes.

1. Glycochenodeoxycholate amidohydrolase (rxn02795_c), EC 3.5.1.24
   Glycochenodeoxycholate + H2O <-> Glycine + Chenodiol  (cytosol)
   Genes: mtun:MTUNDRAET4_3160 or nsa:Nitsa_1273 or fpt:BZ13_337

2. Glycocholate amidohydrolase (rxn04068_c), EC 3.5.1.24
   Glycocholate + H2O <-> Cholate + Glycine  (cytosol)
   Genes: mtun:MTUNDRAET4_3160 or nsa:Nitsa_1273 or fpt:BZ13_337

3. Taurocholate amidohydrolase (rxn02015_c), EC 3.5.1.24
   Taurocholate + H2O <-> Taurine + Cholate  (cytosol)
   Genes: mtun:MTUNDRAET4_3160 or nsa:Nitsa_1273 or fpt:BZ13_337

4. chenodeoxycholoyltaurine amidohydrolase (rxn02796_c), EC 3.5.1.24, 3.5.1.74
   Taurochenodeoxycholate + H2O <-> Taurine + Chenodiol  (cytosol)
   Genes: mtun:MTUNDRAET4_3160 or nsa:Nitsa_1273 or fpt:BZ13_337